Pathway: Teichoic acid biosynthesis - Corynebacterium ulcerans 05146
KEGG pathway cuz00552
Organism: Corynebacterium ulcerans 05146 (Prokaryotes > Bacteria > Actinomycetota > Corynebacterium)
The steps and any description are KEGG's general ones. This genome's genes are matched to them by orthology.
Class: Metabolism > Glycan biosynthesis and metabolism

Teichoic acids (TAs) are a class of cell surface glycopolymers found in the cell wall of Gram-positive bacteria. They are anionic polymers consisting of glycerol phosphate (GroP) or ribitol phosphate (RboP) repeat units linked by phosphodiester bonds. There are two types of teichoic acids: wall teichoic acid (WTA), which is attached to peptidoglycan by a disaccharide linkage unit, and lipoteichoic acid (LTA), which is attached to the plasma membrane by the Glc-DAG anchor. The repat units of both WTA and LTA may further be modified by glycosyl residues and/or D-alanine esters, generating structural variations.

## Reactions
di-trans,poly-cis-Undecaprenyl diphosphate => di-trans,poly-cis-Undecaprenyl phosphate. di-trans,poly-cis-Undecaprenyl diphosphate + H2O <=> di-trans,poly-cis-Undecaprenyl phosphate + Orthophosphate (R05627, EC 3.6.1.27). Catalysed by undecaprenyl-diphosphatase: uppP (Cul05146_1190); undecaprenyl-diphosphatase: Cul05146_2168.
UDP-N-acetyl-D-glucosamine + di-trans,poly-cis-Undecaprenyl phosphate => N-Acetyl-alpha-D-glucosaminyl-diphospho-ditrans,octacis-undecaprenol. UDP-N-acetyl-D-glucosamine + di-trans,poly-cis-Undecaprenyl phosphate <=> N-Acetyl-alpha-D-glucosaminyl-diphospho-ditrans,octacis-undecaprenol + UMP (R12859, EC 2.7.8.33). Catalysed by UDP-GlcNAc:undecaprenyl-phosphate/decaprenyl-phosphate GlcNAc-1-phosphate transferase: rfe (Cul05146_0955).

## Compounds on the reference map, across all species
UDP-N-acetyl-alpha-D-glucosamine; Choline; D-Alanine; CDP-choline; Phosphatidylglycerol; CDP-glycerol; Choline phosphate; 1,2-Diacyl-sn-glycerol; CDP-ribitol; di-trans,poly-cis-Undecaprenyl diphosphate; UDP-2-acetamido-4-dehydro-2,6-dideoxyglucose; di-trans,poly-cis-Undecaprenyl phosphate; N-Acetyl-beta-D-mannosaminyl-(1->4)-N-acetyl-alpha-D-glucosaminyl-diphospho-ditrans,octacis-undecaprenol; UDP-D-glucose; UDP-D-galactose; UDP-N-acetyl-D-glucosamine; UDP-N-acetyl-D-galactosamine; UDP-N-acetyl-D-mannosamine; beta-GlcNAc-P-undecaprenol; N-Acetyl-alpha-D-glucosaminyl-diphospho-ditrans,octacis-undecaprenol; 4-O-[(2R)-1-Glycerophospho]-N-acetyl-beta-D-mannosaminyl-(1->4)-N-acetyl-alpha-D-glucosaminyl-diphospho-ditrans,octacis-undecaprenol; PolyGroP-WTA; alpha-Glycosylated WTA; Und-PP-GlcNAc-ManNAc-GroP-RboP; PolyRboP-WTA; beta-Glycosylated WTA; (Ala)1 (Glc)1 (GlcNAc)1 (Gro)1 (ManNAc)1 (Rib-ol)2 (*)1 (P)3 (PP-Und)1; (GlcNAc)1 (Gro)2 (ManNAc)1 (P)2 (PP-Und)1; (GlcNAc)1 (Gro)2 (ManNAc)1 (Rib-ol)1 (*)1 (P)3 (PP-Und)1; alpha-O-GlcNAcylated WTA; (Ala)1 (GlcNAc)2 (Gro)2 (ManNAc)1 (Rib-ol)1 (*)1 (P)3 (PP-Und)1; beta-O-GlcNAcylated WTA; (Ala)1 (GlcNAc)2 (Gro)2 (ManNAc)1 (Rib-ol)1 (*)1 (P)3 (PP-Und)1; (GlcNAc)2 (Gro)2 (ManNAc)1 (Rib-ol)1 (*)1 (P)3 (PP-Und)1; (Ala)1 (GlcNAc)2 (Gro)2 (ManNAc)1 (Rib-ol)1 (*)1 (P)3 (PP-Und)1; (Ala)1 (Glc)1 (GlcNAc)1 (Gro)2 (ManNAc)1 (*)1 (P)2 (PP-Und)1; beta-Glc-DAG; Glc2-DAG; GroP-Glc2DAG; Polyglycerolphosphate lipoteichoic acid; (DAG)1 (Glc)2 (GlcNAc)1 (Gro)2 (*)1 (P)2; (Ala)1 (DAG)1 (Glc)2 (GlcNAc)1 (Gro)2 (*)1 (P)2; alpha-Glc-DAG; GalGlc-DAG; GroP-Gal-Glc-DAG; Polyglycerolphosphate lipoteichoic acid; Und-P-Gal; (DAG)1 (Gal)2 (Glc)1 (Gro)2 (*)1 (P)2; (Ala)1 (DAG)1 (Gal)2 (Glc)1 (Gro)2 (*)1 (P)2; UDP-AATGal; (FucNAc4N)1 (PP-Und)1; (FucNAc4N)1 (Glc)1 (PP-Und)1; (FucNAc4N)1 (Glc)1 (Rib-ol)1 (P)1 (PP-Und)1; (FucNAc4N)1 (GalNAc)1 (Glc)1 (Rib-ol)1 (P)1 (PP-Und)1; (FucNAc4N)1 (GalNAc)2 (Glc)1 (Rib-ol)1 (P)1 (PP-Und)1; (Cho)1 (FucNAc4N)1 (GalNAc)2 (Glc)1 (Rib-ol)1 (P)2 (PP-Und)1; (Cho)2 (FucNAc4N)1 (GalNAc)2 (Glc)1 (Rib-ol)1 (P)3 (PP-Und)1; (Cho)4 (FucNAc4N)2 (GalNAc)4 (Glc)2 (Rib-ol)2 (*)1 (P)6 (PP-Und)1; (Cho)4 (DAG)1 (FucNAc4N)2 (GalNAc)4 (Glc)3 (Rib-ol)2 (*)1 (P)6

## Related pathways
Glycerolipid metabolism; Terpenoid backbone biosynthesis
